Organism: Saccharomyces cerevisiae S288C
Source: YMDB

Reactions of these enzymes among the pathway's metabolites:
1. PA(12:0/15:1(9Z)) + Hydrogen Ion + Cytidine triphosphate => Pyrophosphate + CDP-DG(12:0/15:1(9Z)); enzyme: Phosphatidate cytidylyltransferase (CDS1), Phosphatidate cytidylyltransferase, mitochondrial (TAM41)
2. CDP-DG(12:0/15:1(9Z)) + Glycerol 3-phosphate => PGP(16:0/16:0) + Hydrogen Ion + Cytidine monophosphate; enzyme: CDP-diacylglycerol--glycerol-3-phosphate 3-phosphatidyltransferase (PGS1)
3. PGP(16:0/16:0) + water => phosphate + PG(16:0/16:0); enzyme: Phosphatidylglycerophosphatase GEP4, mitochondrial (GEP4)
4. PG(16:0/16:0) + CDP-DG(15:1(11Z)/18:1(11Z)) => Cytidine monophosphate + Hydrogen Ion + CL(12:0/15:1(9Z)/15:1(11Z)/18:1(11Z)); enzyme: Cardiolipin synthase (CRD1)
5. CL(12:0/15:1(9Z)/15:1(11Z)/18:1(11Z)) => 1-MLCL(0:0/16:0/16:0/16:0); enzyme: Cld1p (N1P9W4)
6. 2-MLCL(16:0/16:0/16:0/0:0) => CL(12:0/15:1(9Z)/15:1(11Z)/18:1(11Z)); enzyme: Taz1p (N1NWI7)

Proteins:
Probable 1-acyl-sn-glycerol-3-phosphate acyltransferase (SLC1, YDL052C, P33333); Glycerol-3-phosphate O-acyltransferase 1 (GPT1, YBL011W, P32784); Glycerol-3-phosphate O-acyltransferase 2 (GPT2, YKR067W, P36148); Lysophospholipid acyltransferase (ALE1, YOR175C, Q08548); CDP-diacylglycerol--glycerol-3-phosphate 3-phosphatidyltransferase (PGS1, YCL004W, P25578); Phosphatidate cytidylyltransferase (CDS1, YBR029C, P38221); Cardiolipin synthase (CRD1, YDL142C, Q07560); Lipase 5 (TGL5, YOR081C, Q12043); Lipase 4 (TGL4, YKR089C, P36165); Phosphatidylglycerophosphatase GEP4, mitochondrial (GEP4, YHR100C, P38812); Taz1p (N1NWI7); Cld1p (N1P9W4); Mitochondrial distribution and morphology protein 35 (MDM35, YKL053C-A, O60200); Mitochondrial distribution and morphology protein 10 (MDM10, YAL010C, P18409); Maintenance of mitochondrial morphology protein 1 (MMM1, YLL006W, P41800); Mitochondrial distribution and morphology protein 34 (MDM34, YGL219C, P53083); Phosphatidate cytidylyltransferase, mitochondrial (TAM41, YGR046W, P53230); Protein UPS1, mitochondrial (UPS1, YLR193C, Q05776); Lysophosphatidic acid:oleoyl-CoA acyltransferase 1 (LOA1, YPR139C, Q06508); Mitochondrial distribution and morphology protein 12 (MDM12, YOL009C, Q92328)

Metabolites:
Coenzyme A; Glycerol 3-phosphate; Pyrophosphate; LPA(16:0/0:0); Cytidine triphosphate; Palmityl-CoA; Dihydroxyacetone phosphate; Cytidine monophosphate; NADPH; NADP; hexadec-2-enoyl-CoA; palmitoyl-CoA; hydron; water; phosphate; PA(16:0/16:1(9Z)); CL(12:0/15:1(9Z)/15:1(11Z)/18:1(11Z)); 1-MLCL(0:0/16:0/16:0/16:0); 2-MLCL(16:0/16:0/16:0/0:0); CDP-DG(12:0/15:1(9Z)); CDP-DG(15:1(11Z)/18:1(11Z)); PA(12:0/15:1(9Z)); PGP(16:0/16:0); PG(16:0/16:0); Glycerone phosphate

Pathway: Cardiolipin Biosynthesis CL(12:0/15:1(9Z)/15:1(11Z)/18:1(11Z)) (PW007043)